Achromobacter xylosoxidans GCA_001275845.1 (cristalzucsd/Achromobacter_xylosoxidans): Murein Recycling
Organism: Achromobacter xylosoxidans
32 reactions and 25 genes.
The model file names no subsystems; reactions are grouped by the subsystem or pathway that their identifiers have in BiGG, VMH, KEGG or MetaCyc, so a group may be only a fragment of its pathway.

1. Murein D,D-endopeptidase (murein5px4p) (periplasm)
   H2O + Two disacharide linked murein units, pentapeptide crosslinked tetrapeptide (A2pm->D-ala) (middle of chain) → Two linked disacharide pentapeptide and tetrapeptide murein units (uncrosslinked, middle of chain)  (periplasm)
   Genes: G_KOQ28785__46__1 or G_KOQ30591__46__1 or G_KOQ18367__46__1 or G_KOQ20976__46__1

2. Murein D,D-endopeptidase (murein4px4px4p) (periplasm)
   H2O + Three disacharide linked murein units (tetrapeptide crosslinked tetrapeptide (A2pm->D-ala) & tetrapeptide corsslinked tetrapeptide (A2pm->D-ala)) (middle of chain) → Three disacharide linked murein units (tetrapeptide crosslinked tetrapeptide (A2pm->D-ala), one uncrosslinked tetrapaptide) (middle of chain)  (periplasm)
   Genes: G_KOQ28785__46__1 or G_KOQ30591__46__1 or G_KOQ18367__46__1 or G_KOQ20976__46__1

3. Murein lytic transglycosylase (murein4px4p4p) (periplasm)
   Three disacharide linked murein units (tetrapeptide crosslinked tetrapeptide (A2pm->D-ala), one uncrosslinked tetrapaptide) (middle of chain) → N-Acetyl-D-glucosamine(anhydrous)N-Acetylmuramyl-tetrapeptide + Two disacharide linked murein units, tetrapeptide corsslinked tetrapeptide (A2pm->D-ala) (middle of chain)  (periplasm)
   Genes: G_KOQ31618__46__1 or G_KOQ21216__46__1 or G_KOQ16711__46__1 or G_KOQ25257__46__1

4. GlcNAc-anhMurNAc tetrapeptide transport in via proton symport (periplasm)
   H+ [periplasm] + N-Acetyl-D-glucosamine(anhydrous)N-Acetylmuramyl-tetrapeptide [periplasm] → H+ [cytoplasm] + N-Acetyl-D-glucosamine(anhydrous)N-Acetylmuramyl-tetrapeptide [cytoplasm]
   Genes: G_KOQ28478__46__1

5. N-Acetyl-D-glucosamine(anhydrous)N-Acetylmuramyl-tetrapeptide L,D-carboxypeptidase
   N-Acetyl-D-glucosamine(anhydrous)N-Acetylmuramyl-tetrapeptide + H2O → N-Acetyl-D-glucosamine(anhydrous)N-Acetylmuramyl-tripeptide + D-Alanine  (cytoplasm)
   Genes: G_KOQ26968__46__1

6. N-Acetyl-D-glucosamine(anhydrous)N-Acetylmuramyl-tripeptide beta -1,4-N-acetylglucosaminidase
   N-Acetyl-D-glucosamine(anhydrous)N-Acetylmuramyl-tripeptide + H2O → 1,6-anhydrous-N-Acetylmuramyl-tripeptide + N-Acetyl-D-glucosamine  (cytoplasm)
   Genes: G_KOQ26615__46__1

7. Anhydrous-N-Acetylmuramyl-tripeptide amidase
   1,6-anhydrous-N-Acetylmuramyl-tripeptide + H2O → 1,6-anhydrous-N-Acetylmuramate + L-alanine-D-glutamate-meso-2,6-diaminoheptanedioate  (cytoplasm)
   Genes: G_KOQ29136__46__1

8. UDP-N-acetylmuramate:L-alanyl-gamma-D-glutamyl-meso-diaminopimelate ligase
   UDP-N-acetylmuramate + ATP + L-alanine-D-glutamate-meso-2,6-diaminoheptanedioate → H+ + ADP + Phosphate + UDP-N-acetylmuramoyl-L-alanyl-D-gamma-glutamyl-meso-2,6-diaminopimelate  (cytoplasm)
   Genes: G_KOQ25930__46__1

9. L-alanyl-gamma-D-glutamyl-meso-diaminopimelate hydrolase
   H2O + L-alanine-D-glutamate-meso-2,6-diaminoheptanedioate → Meso-2,6-Diaminoheptanedioate + L-alanine-D-glutamate  (cytoplasm)
   Genes: G_KOQ19398__46__1

10. 1,6-anhydrous-N-Acetylmuramate kinase
   ATP + H2O + 1,6-anhydrous-N-Acetylmuramate → H+ + N-acetylmuramate 6-phosphate + ADP  (cytoplasm)
   Genes: G_KOQ21504__46__1

11. N-Acetyl-D-glucosamine(anhydrous)N-Acetylmuramyl-tripeptide amidase
   N-Acetyl-D-glucosamine(anhydrous)N-Acetylmuramyl-tripeptide + H2O → N-Acetyl-D-glucosamine(anhydrous)N-Acetylmuramic acid + L-alanine-D-glutamate-meso-2,6-diaminoheptanedioate  (cytoplasm)
   Genes: G_KOQ29136__46__1

12. N-Acetyl-D-glucosamine(anhydrous)N-Acetylmuramyl beta -1,4-N-acetylglucosaminidase
   N-Acetyl-D-glucosamine(anhydrous)N-Acetylmuramic acid + H2O → N-Acetyl-D-glucosamine + 1,6-anhydrous-N-Acetylmuramate  (cytoplasm)
   Genes: G_KOQ26615__46__1

13. N-Acetyl-D-glucosamine(anhydrous)N-Acetylmuramyl-tetrapeptide beta -1,4-N-acetylglucosaminidase
   N-Acetyl-D-glucosamine(anhydrous)N-Acetylmuramyl-tetrapeptide + H2O → N-Acetyl-D-glucosamine + 1,6-anhydrous-N-Acetylmuramyl-tetrapeptide  (cytoplasm)
   Genes: G_KOQ26615__46__1

14. Anhydrous-N-Acetylmuramyl-tetrapeptide L,D-carboxypeptidase
   1,6-anhydrous-N-Acetylmuramyl-tetrapeptide + H2O → 1,6-anhydrous-N-Acetylmuramyl-tripeptide + D-Alanine  (cytoplasm)
   Genes: G_KOQ26968__46__1

15. Anhydrous-N-Acetylmuramyl-tetrapeptide amidase
   1,6-anhydrous-N-Acetylmuramyl-tetrapeptide + H2O → L-alanine-D-glutamate-meso-2,6-diaminoheptanedioate-D-alanine + 1,6-anhydrous-N-Acetylmuramate  (cytoplasm)
   Genes: G_KOQ29136__46__1

16. Tetrapeptide L,D-carboxypeptidase
   L-alanine-D-glutamate-meso-2,6-diaminoheptanedioate-D-alanine + H2O → D-Alanine + L-alanine-D-glutamate-meso-2,6-diaminoheptanedioate  (cytoplasm)
   Genes: G_KOQ26968__46__1

17. UDP-N-acetylmuramate:L-alanyl-gamma-D-glutamyl-meso-diaminopimelate-D-alanine ligase
   UDP-N-acetylmuramate + ATP + L-alanine-D-glutamate-meso-2,6-diaminoheptanedioate-D-alanine → H+ + ADP + Phosphate + UDP-N-acetylmuramoyl-L-alanyl-D-gamma-glutamyl-meso-2,6-diaminopimelate-D-alanine  (cytoplasm)
   Genes: G_KOQ25930__46__1

18. UDP-N-acetylmuramoyl-L-alanyl-D-gamma-glutamyl-meso-2,6-diaminopimelate-D-alanine L,D-carboxypeptidase
   UDP-N-acetylmuramoyl-L-alanyl-D-gamma-glutamyl-meso-2,6-diaminopimelate-D-alanine + H2O → UDP-N-acetylmuramoyl-L-alanyl-D-gamma-glutamyl-meso-2,6-diaminopimelate + D-Alanine  (cytoplasm)
   Genes: G_KOQ26968__46__1

19. N-Acetyl-D-glucosamine(anhydrous)N-Acetylmuramyl-tetrapeptide amidase
   N-Acetyl-D-glucosamine(anhydrous)N-Acetylmuramyl-tetrapeptide + H2O → L-alanine-D-glutamate-meso-2,6-diaminoheptanedioate-D-alanine + N-Acetyl-D-glucosamine(anhydrous)N-Acetylmuramic acid  (cytoplasm)
   Genes: G_KOQ29136__46__1

20. N-Acetyl-D-glucosamine(anhydrous)N-Acetylmuramyl-tetrapeptide amidase (periplasm)
   H2O + N-Acetyl-D-glucosamine(anhydrous)N-Acetylmuramyl-tetrapeptide → L-alanine-D-glutamate-meso-2,6-diaminoheptanedioate-D-alanine + N-Acetyl-D-glucosamine(anhydrous)N-Acetylmuramic acid  (periplasm)
   Genes: G_KOQ28978__46__1 or G_KOQ19941__46__1 or G_KOQ30019__46__1

21. Tetrapeptide L,D-carboxypeptidase (periplasm)
   H2O + L-alanine-D-glutamate-meso-2,6-diaminoheptanedioate-D-alanine → L-alanine-D-glutamate-meso-2,6-diaminoheptanedioate + D-Alanine  (periplasm)
   Genes: G_KOQ18367__46__1

22. Tripeptide (LalaDgluMdap) transport via ABC system (periplasm)
   L-alanine-D-glutamate-meso-2,6-diaminoheptanedioate [periplasm] + ATP [cytoplasm] + H2O [cytoplasm] → H+ [cytoplasm] + ADP [cytoplasm] + Phosphate [cytoplasm] + L-alanine-D-glutamate-meso-2,6-diaminoheptanedioate [cytoplasm]
   Genes: (G_KOQ19656__46__1 and G_KOQ19655__46__1) or G_KOQ21735__46__1 or (G_KOQ19654__46__1 and G_KOQ29805__46__1 and G_KOQ21584__46__1)

23. GlcNAc-anhMurNAc transport in via proton symport (periplasm)
   H+ [periplasm] + N-Acetyl-D-glucosamine(anhydrous)N-Acetylmuramic acid [periplasm] → H+ [cytoplasm] + N-Acetyl-D-glucosamine(anhydrous)N-Acetylmuramic acid [cytoplasm]
   Genes: G_KOQ28478__46__1

24. N-Acetyl-D-glucosamine(anhydrous)N-Acetylmuramyl-tetrapeptide L,D-carboxypeptidase (periplasmic)
   H2O + N-Acetyl-D-glucosamine(anhydrous)N-Acetylmuramyl-tetrapeptide → N-Acetyl-D-glucosamine(anhydrous)N-Acetylmuramyl-tripeptide + D-Alanine  (periplasm)
   Genes: G_KOQ18367__46__1

25. GlcNAc-anhMurNAc tripeptide transport in via proton symport (periplasm)
   H+ [periplasm] + N-Acetyl-D-glucosamine(anhydrous)N-Acetylmuramyl-tripeptide [periplasm] → H+ [cytoplasm] + N-Acetyl-D-glucosamine(anhydrous)N-Acetylmuramyl-tripeptide [cytoplasm]
   Genes: G_KOQ28478__46__1

26. N-Acetyl-D-glucosamine(anhydrous)N-Acetylmuramyl-tripeptide amidase (periplasm)
   H2O + N-Acetyl-D-glucosamine(anhydrous)N-Acetylmuramyl-tripeptide → L-alanine-D-glutamate-meso-2,6-diaminoheptanedioate + N-Acetyl-D-glucosamine(anhydrous)N-Acetylmuramic acid  (periplasm)
   Genes: G_KOQ28978__46__1 or G_KOQ19941__46__1 or G_KOQ30019__46__1

27. Murein D,D-endopeptidase (murein4px4p) (periplasm)
   H2O + Two disacharide linked murein units, tetrapeptide corsslinked tetrapeptide (A2pm->D-ala) (middle of chain) → Two linked disacharide tetrapeptide murein units (uncrosslinked, middle of chain)  (periplasm)
   Genes: G_KOQ18367__46__1 or G_KOQ28785__46__1 or G_KOQ30591__46__1 or G_KOQ21503__46__1

28. Murein lytic transglycosylase (murein4p4p) (periplasm)
   Two linked disacharide tetrapeptide murein units (uncrosslinked, middle of chain) → 2 N-Acetyl-D-glucosamine(anhydrous)N-Acetylmuramyl-tetrapeptide  (periplasm)
   Genes: G_KOQ31618__46__1 or G_KOQ21216__46__1 or G_KOQ16711__46__1 or G_KOQ25257__46__1

29. Murein D,D-endopeptidase (murein3px4p) (periplasm)
   Two disacharide linked murein units, tripeptide crosslinked tetrapeptide (A2pm->D-ala) (middle of chain) + H2O → Two linked disacharide tetrapeptide and tripeptide murein units (uncrosslinked, middle of chain)  (periplasm)
   Genes: G_KOQ18367__46__1 or G_KOQ28785__46__1 or G_KOQ30591__46__1 or G_KOQ21503__46__1

30. Murein lytic transglycosylase (murein4p3p) (periplasm)
   Two linked disacharide tetrapeptide and tripeptide murein units (uncrosslinked, middle of chain) → N-Acetyl-D-glucosamine(anhydrous)N-Acetylmuramyl-tetrapeptide + N-Acetyl-D-glucosamine(anhydrous)N-Acetylmuramyl-tripeptide  (periplasm)
   Genes: G_KOQ31618__46__1 or G_KOQ21216__46__1 or G_KOQ16711__46__1 or G_KOQ25257__46__1

31. Murein L,D-endopeptidase (murein3px3p) (periplasm)
   H2O + Two disacharide linked murein units, tripeptide crosslinked tripeptide (A2pm->A2pm) (middle of chain) → Two linked disacharide tripeptide murein units (uncrosslinked, middle of chain)  (periplasm)
   Genes: G_KOQ28785__46__1 or G_KOQ18367__46__1

32. Murein lytic transglycosylase (murein3p3p) (periplasm)
   Two linked disacharide tripeptide murein units (uncrosslinked, middle of chain) → 2 N-Acetyl-D-glucosamine(anhydrous)N-Acetylmuramyl-tripeptide  (periplasm)
   Genes: G_KOQ31618__46__1 or G_KOQ21216__46__1 or G_KOQ16711__46__1 or G_KOQ25257__46__1